One subsystem of Path2Models BMID000000142773, a genome-scale metabolic model of Nostoc sp. PCC 7107: 8 reactions and 5 genes.
The model assigns no subsystems; reactions are grouped by the KEGG pathway of their KEGG reaction, so a group may be only a fragment of its pathway. Arrows are two-way because the pipeline did not curate directions.

1. Pyridoxamine:oxygen oxidoreductase (deaminating), EC 1.4.3.5
   H2O + dioxygen + pyridoxaminium(1+) ⇌ NH4(+) + hydrogen peroxide + pyridoxal  (intracellular)
   Genes: Nos7107_2321

2. Pyridoxamine-5'-phosphate:oxygen oxidoreductase (deaminating), EC 1.4.3.5
   H2O + pyridoxamine 5'-phosphate(1-) + dioxygen ⇌ NH4(+) + pyridoxal 5'-phosphate + hydrogen peroxide  (intracellular)
   Genes: Nos7107_2321

3. Pyridoxine 5-phosphate:oxygen oxidoreductase, EC 1.4.3.5
   dioxygen + pyridoxine 5'-phosphate(2-) ⇌ pyridoxal 5'-phosphate + hydrogen peroxide  (intracellular)
   Genes: Nos7107_2321

4. Pyridoxine:oxygen oxidoreductase (deaminating), EC 1.1.3.12, 1.4.3.5
   dioxygen + pyridoxine ⇌ hydrogen peroxide + pyridoxal  (intracellular)
   Genes: Nos7107_2321

5. Pyridoxine:NADP+ 4-oxidoreductase, EC 1.1.1.65
   H(+) + pyridoxal + NADPH ⇌ pyridoxine + NADP(+)  (intracellular)
   Genes: Nos7107_2321

6. NAD-dependent threonine 4-phosphate dehydrogenase, EC 1.1.1.262
   2 H(+) + NADH(2-) + (2S)-2-amino-3-oxo-4-(phosphonatooxy)butanoate ⇌ 4-(phosphonooxy)-L-threonine + NAD(+)  (intracellular)
   Genes: Nos7107_3261

7. O-Phospho-4-hydroxy-L-threonine phospho-lyase (adding water), EC 4.2.3.1
   H2O + 4-(phosphonooxy)-L-threonine ⇌ 4-hydroxy-L-threonine + phosphate  (intracellular)
   Genes: Nos7107_0117 or Nos7107_3219

8. pyridoxine 5'-phosphate synthase, EC 2.6.99.2
   H(+) + 2 H2O + pyridoxine 5'-phosphate(2-) + phosphate ⇌ 3-ammonio-2-oxopropyl phosphate(1-) + 1-deoxy-D-xylulose 5-phosphate(2-)  (intracellular)
   Genes: Nos7107_0672

Genes: Nos7107_2321, Nos7107_0117, Nos7107_3219, Nos7107_3261, Nos7107_0672

Subsystem: Vitamin B6 metabolism